One subsystem of AGORA2 Proteus mirabilis WGLW6, a genome-scale metabolic model of Proteus mirabilis WGLW6, version 2.01: 13 reactions and 12 genes.
Reactions are grouped by the subsystem they have in other AGORA2 strains.

- ATP + pantetheine <=> ADP + H+ + Pantetheine 4-phosphate in the cytoplasm. ATP:Pantothenate 4-Phosphotransferase (EC 2.7.1.33), encoded by 1125694.3.3471_7.peg. MetaNetX MNXR5843.
- ATP + H+ + Pantetheine 4-phosphate => Dephospho-CoA + Diphosphate in the cytoplasm. Phosphopantetheine Adenylyltransferase (Ec 2.7.7.3), encoded by 1125694.3.3556_15.peg. MetaNetX MNXR4514.
- ATP + Dephospho-CoA => ADP + CoA + H+ in the cytoplasm. Dephospho Coenzyme A Kinase (EC 2.7.1.24), encoded by 1125694.3.1941_12.peg. Rhea 18248; KEGG R00130; MetaNetX MNXR97762.
- 2-Dehydropantoate <=> 3-methyl-2-oxobutanoate + formaldehyde in the cytoplasm. 2 dehydropantoate formaldehyde lyase 3 methyl 2 oxobutanoate forming, encoded by HMPREF1311_RS14020. MetaNetX MNXR7147.
- 3-methyl-2-oxobutanoate + H2O + 5,10-Methylenetetrahydrofolate => 2-Dehydropantoate + 5,6,7,8-Tetrahydrofolate in the cytoplasm. 3-methyl-2-oxobutanoate hydroxymethyltransferase (EC 2.1.2.11), encoded by 1125694.3.130.peg. MetaNetX MNXR3626.
- 2-Dehydropantoate + H+ + NADPH => NADP+ + (R)-Pantoate in the cytoplasm. 2-dehydropantoate 2-reductase (EC 1.1.1.169), encoded by 1125694.3.38.peg.
- beta-alanine + ATP + (R)-Pantoate => AMP + H+ + (R)-Pantothenate + Diphosphate in the cytoplasm. pantothenate synthase (EC 6.3.2.1), encoded by 1125694.3.129.peg. MetaNetX MNXR4088.
- ATP + (R)-Pantothenate => D-4-Phosphopantothenate + ADP + H+ in the cytoplasm. Pantothenate Kinase (EC 2.7.1.33), encoded by 1125694.3.3471_7.peg. Rhea 16376; KEGG R03018; MetaNetX MNXR103050.
- D-4-Phosphopantothenate + ATP + L-cysteine => N-((R)-4-Phosphopantothenoyl)-L-cysteine + AMP + H+ + Diphosphate in the cytoplasm. Phosphopantothenate-Cysteine Ligase (EC 6.3.2.-, 6.3.2.5), encoded by HMPREF1311_RS17980. Rhea 25159; KEGG R04230; MetaNetX MNXR103120.
- N-((R)-4-Phosphopantothenoyl)-L-cysteine + H+ => CO2 + Pantetheine 4-phosphate in the cytoplasm. Phosphopantothenoylcysteine Decarboxylase (EC 4.1.1.36), encoded by 1125694.3.3566.peg. Rhea 16796; KEGG R03269; MetaNetX MNXR103098.
- D-4-Phosphopantothenate + CTP + L-cysteine => N-((R)-4-Phosphopantothenoyl)-L-cysteine + CMP + H+ + Diphosphate in the cytoplasm. (R)-4-Phosphopantothenate:L-Cysteine Ligase Ec:6.3.2.5, encoded by 1125694.3.3566.peg. MetaNetX MNXR4400.
- apoprotein + CoA => acyl carrier protein + H+ + adenosine 3,5-bismonophosphate(4-) in the cytoplasm. acyl-carrier protein synthase (EC 2.7.8.7), encoded by HMPREF1311_RS13325 or HMPREF1311_RS09100. MetaNetX MNXR81542.
- acyl carrier protein + H2O => apoprotein + H+ + Pantetheine 4-phosphate in the cytoplasm. [acyl-carrier-protein] phosphodiesterase (EC 3.1.4.14), encoded by HMPREF1311_RS00055. MetaNetX MNXR81549.

Genes: HMPREF1311_RS14020, HMPREF1311_RS13325, HMPREF1311_RS09100, HMPREF1311_RS00055, 1125694.3.1941_12.peg, 1125694.3.38.peg, 1125694.3.130.peg, 1125694.3.129.peg, 1125694.3.3471_7.peg, 1125694.3.3566.peg, HMPREF1311_RS17980, 1125694.3.3556_15.peg

Subsystem: CoA synthesis